Stanieria-Cyanosphaera (paromita98/RECONSTRUCTION-OF-GENOME-SCALE-METABOLIC-MODEL): heme degradation I
Organism: Stanieria cyanosphaera
22 reactions and 1 gene.

reaction | equation | compartment | EC | gene rule | PMID
UDPglucuronate beta-D-glucuronosyltransferase(acceptor-unspecific) | UDPglucuronate + Estrone <=> UDP + Estrone glucuronide | cytosol | 2.4.1.17 | - | -
UDPglucuronate beta-D-glucuronosyltransferase(acceptor-unspecific) | 2 H+ + 2 UDPglucuronate + Bilirubin => 2 UDP + Bilirubin-bisglucuronoside | cytosol | 2.4.1.17 | - | -
Bilirubin:NAD+ oxidoreductase | NAD + Bilirubin <=> H+ + NADH + Biliverdin | cytosol | 1.3.1.24 | NC_019748_1_3253368_3254315 | -
Bilirubin:NADP+ oxidoreductase | NADP + Bilirubin <=> H+ + NADPH + Biliverdin | cytosol | 1.3.1.24 | NC_019748_1_3253368_3254315 | -
UDPglucuronate beta-D-glucuronosyltransferase(acceptor-unspecific) | UDPglucuronate + Androsterone <=> UDP + Androsterone glucuronide | cytosol | 2.4.1.17 | - | -
17beta-hydroxysteroid UDP-glucuronosyltransferase | UDPglucuronate + Testosterone <=> UDP + Testosterone glucuronide | cytosol | 2.4.1.17 | - | -
rxn02078 | H+ + UDPglucuronate + Tretin M => UDP + Retinoyl glucuronide | cytosol | 2.4.1.17 | - | -
UDPglucuronate beta-D-glucuronosyltransferase(acceptor-unspecific) | UDPglucuronate + Estradiol <=> UDP + Estradiol-17beta 3-glucuronide | cytosol | 2.4.1.17 | - | -
UDPglucuronate beta-D-glucuronosyltransferase(acceptor-unspecific) | UDPglucuronate + Etiocholan-3alpha-ol-17-one <=> UDP + Etiocholan-3alpha-ol-17-one 3-glucuronide | cytosol | 2.4.1.17 | - | -
UDPglucuronate beta-D-glucuronosyltransferase(acceptor-unspecific) | UDPglucuronate + 2-Methoxyestrone <=> UDP + 2-Methoxyestrone 3-glucuronide | cytosol | 2.4.1.17 | - | -
UDPglucuronate beta-D-glucuronosyltransferase(acceptor-unspecific) | UDPglucuronate + 2-Methoxyestradiol-17beta <=> UDP + 2-Methoxy-estradiol-17beta 3-glucuronide | cytosol | 2.4.1.17 | - | -
UDPglucuronate beta-D-glucuronosyltransferase(acceptor-unspecific) | UDPglucuronate + Estriol <=> UDP + 16-Glucuronide-estriol | cytosol | 2.4.1.17 | - | -
UDP-glucuronate beta-D-glucuronosyltransferase | UDPglucuronate + Trichloroethanol <=> UDP + Urochloralic acid | cytosol | 2.4.1.17 | - | -
rxn11787 | UDPglucuronate + SN-38 <=> UDP + SN-38G | cytosol | 2.4.1.17 | - | -
rxn11789 | UDPglucuronate + Codeine <=> UDP + Codeine-6-glucuronide | cytosol | 2.4.1.17 | - | -
rxn11790 | UDPglucuronate + Morphine <=> UDP + Morphine-3-glucuronide | cytosol | 2.4.1.17 | - | -
rxn11791 | UDPglucuronate + Morphine <=> UDP + Morphine-6-glucuronide | cytosol | 2.4.1.17 | - | -
UDPglucuronate beta-D-glucuronosyltransferase (acceptor-unspecific) | UDPglucuronate + ROH <=> UDP + Glucuronide | cytosol | 2.4.1.17 | - | -
UDP-glucuronate glucuronohydrolase | H2O + UDPglucuronate => UDP + Glucuronate | cytosol | 2.4.1.17 | - | -
UDP-glucuronate glucuronohydrolase | H2O + UDPglucuronate => UDP + beta-D-Glucuronic acid | cytosol | 2.4.1.17 | - | -
R09426 | UDPglucuronate + 4-(Methylnitrosamino)-1-(3-pyridyl)-1-butanol <=> UDP + 4-(Methylnitrosamino)-1-(3-pyridyl)-1-butanol glucuronide | cytosol | 2.4.1.17 | - | -
R09427 | H+ + UDPglucuronate + 4-(Methylnitrosamino)-1-(3-pyridyl)-1-butanol <=> UDP + NNAL-N-glucuronide | cytosol | 2.4.1.17 | - | -